One subsystem of AGORA 1.03 Bacteroides caccae ATCC 43185, a genome-scale metabolic model of Bacteroides caccae ATCC 43185: 9 reactions and 7 genes.

reaction | equation | compartment | EC | gene rule | PMID
DCMP Deaminase | dCMP + H2O + H+ ⇌ dUMP + Ammonium | cytosol | 3.5.4.12 | 411901.7.peg.1748 | -
5-Nucleotidase (dUMP) | dUMP + H2O → Deoxyuridine + phosphate | cytosol | 3.1.3.5, 3.1.3.89 | 411901.7.peg.1006 or 411901.7.peg.1583 or (411901.7.peg.323 and 411901.7.peg.324) | -
DUTP Diphosphatase | dUTP + H2O → dUMP + H+ + Diphosphate | cytosol | 3.6.1.-, 3.6.1.23, 3.6.1.9 | 411901.7.peg.3288 | -
5-Nucleotidase (UMP) | H2O + UMP → phosphate + Uridine | cytosol | 3.1.3.5 | 411901.7.peg.1006 or (411901.7.peg.323 and 411901.7.peg.324) | -
5-Nucleotidase (dCMP) | dCMP + H2O → Deoxycytidine + phosphate | cytosol | 3.1.3.5, 3.1.3.89 | 411901.7.peg.1006 or (411901.7.peg.323 and 411901.7.peg.324) | -
Deoxycytidine Deaminase | Deoxycytidine + H2O + H+ → Deoxyuridine + Ammonium | cytosol | 3.5.4.5 | 411901.7.peg.2746 | -
5-Nucleotidase (CMP) | CMP + H2O → Cytidine + phosphate | cytosol | 3.1.3.5, 3.1.3.91 | 411901.7.peg.1006 or (411901.7.peg.323 and 411901.7.peg.324) | -
Cytidine Deaminase | Cytidine + H2O + H+ → Ammonium + Uridine | cytosol | 3.5.4.5 | 411901.7.peg.2746 | -
5-Nucleotidase (dTMP) | dTMP + H2O → phosphate + Thymidine | cytosol | 3.1.3.35, 3.1.3.5, 3.1.3.89 | 411901.7.peg.1006 or (411901.7.peg.323 and 411901.7.peg.324) | -

Subsystem: Pyrimidine catabolism